One subsystem of AGORA2 Acinetobacter baumannii AB 2008 23 07 01 7, a genome-scale metabolic model of Acinetobacter baumannii AB 2008 23 07 01 7, version 2.01: 9 reactions and 10 genes.

1. Glutamine-Fructose-6-Phosphate Transaminase, EC 2.6.1.16
   D-Fructose 6-phosphate + L-glutamine => D-Glucosamine 6-phosphate + L-glutamate  (cytosol)
   Genes: 1221262.3.3655.peg

2. UDP-N-Acetylglucosamine Diphosphorylase, EC 2.7.7.23
   N-Acetyl-D-glucosamine 1-phosphate + proton + UTP => Diphosphate + UDP-N-acetyl-alpha-D-glucosamine(2-)  (cytosol)
   Genes: 1221262.3.3654_5_4.peg

3. UDP-N-acetylglucosamine 2-epimerase, EC 5.1.3.14
   UDP-N-acetyl-alpha-D-glucosamine(2-) <=> UDP-N-acetyl-D-mannosamine  (cytosol)
   Genes: Acinetobacter_baumannii_AB_2008_23_07_01_7__.RAST.CDS.1383

4. UDP-N-acetyl-D-glucosamine 2-epimerase (Hydrolysis), EC 3.2.1.183, 5.1.3.14, 5.1.3.7
   Water + UDP-N-acetyl-alpha-D-glucosamine(2-) <=> N-acetyl-D-mannosamine + proton + UDP  (cytosol)
   Genes: Acinetobacter_baumannii_AB_2008_23_07_01_7__.RAST.CDS.1383

5. N-acetylneuraminate synthase, EC 2.5.1.56, 4.1.3.19
   N-acetyl-D-mannosamine + Water + Phosphoenolpyruvate => N-acetylneuraminate + hydrogenphosphate  (cytosol)
   Genes: Acinetobacter_baumannii_AB_2008_23_07_01_7__.RAST.CDS.825

6. CMP Sialic Acid Synthase, EC 2.7.7.43
   N-acetylneuraminate + CTP => CMP-N-acetyl-beta-neuraminate(2-) + Diphosphate  (cytosol)
   Genes: Acinetobacter_baumannii_AB_2008_23_07_01_7__.RAST.CDS.822 or Acinetobacter_baumannii_AB_2008_23_07_01_7__.RAST.CDS.823

7. UDP-N-Acetylglucosamine 4-Epimerase, EC 5.1.3.7
   UDP-N-acetyl-alpha-D-glucosamine(2-) <=> UDP-N-acetyl-D-galactosamine(2-)  (cytosol)
   Genes: Acinetobacter_baumannii_AB_2008_23_07_01_7__.RAST.CDS.986 or Acinetobacter_baumannii_AB_2008_23_07_01_7__.RAST.CDS.836

8. UDP-N-acetylglucosamine acyltransferase, EC 2.3.1.129
   (R)-3-Hydroxytetradecanoyl-[acyl-carrier protein] + UDP-N-acetyl-alpha-D-glucosamine(2-) <=> acyl carrier protein + UDP-3-O-(3-hydroxytetradecanoyl)-N-acetylglucosamine  (cytosol)
   Genes: Acinetobacter_baumannii_AB_2008_23_07_01_7__.RAST.CDS.370

9. UDP-N-acetylglucosamine 1-carboxyvinyltransferase (EC 2.5.1.7)
   Phosphoenolpyruvate + UDP-N-acetyl-alpha-D-glucosamine(2-) <=> hydrogenphosphate + UDP-N-acetyl-3-O-(1-carboxyvinyl)-D-glucosamine  (cytosol)
   Genes: Acinetobacter_baumannii_AB_2008_23_07_01_7__.RAST.CDS.289

Subsystem: Aminosugar metabolism